309885.0 (lanl/friendlyNets): Transport
Organism: Deinococcus hopiensis
109 reactions and 184 genes.
The model file names no subsystems; reactions are grouped by the subsystem or pathway that their identifiers have in BiGG, VMH, KEGG or MetaCyc, so a group may be only a fragment of its pathway.

1. nitrite transport in via proton symport, reversible (rxn05625_c0)
   H+ [extracellular space] + Nitrite [extracellular space] <=> Nitrite [cytosol] + H+ [cytosol]
   Genes: SMB94406.1

2. Nitrate reductase (Menaquinol-8) (periplasm) (rxn09003_c0)
   Nitrate [cytosol] + 2 H+ [cytosol] + Menaquinol 8 [cytosol] <=> H2O [cytosol] + 2 H+ [extracellular space] + Nitrite [cytosol] + Menaquinone 8 [cytosol]
   Genes: SMB97439.1 or SMB97441.1 or SMB94407.1 or SMB94414.1

3. Nitrate reductase cytochrome-c type (2 protons translocated) (rxn14427_c0)
   Cytochrome-C-red [cytosol] + 3 H+ [extracellular space] + Nitrate [cytosol] <=> Cytochrome-C-ox [cytosol] + H2O [cytosol] + Nitrite [cytosol]
   Genes: SMB94419.1 or SMB97439.1 or SMB97441.1 or SMB94407.1 or SMB94414.1

4. NADH dehydrogenase (menaquinone-8 & 2 protons) (rxn10123_c0), EC 1.6.5.3
   NADH [cytosol] + 3 H+ [cytosol] + Menaquinone 8 [cytosol] => NAD [cytosol] + 2 H+ [extracellular space] + Menaquinol 8 [cytosol]
   Genes: SMB92941.1

5. cytochrome oxidase bd (menaquinol-8: 2 protons) (periplasm) (rxn08287_c0)
   0.5 O2 [cytosol] + 2 H+ [cytosol] + Menaquinol 8 [cytosol] => H2O [cytosol] + 2 H+ [extracellular space] + Menaquinone 8 [cytosol]
   Genes: SMB89635.1 or SMB89634.1 or SMB92805.1

6. L-methionine R-oxide transport via ABC system (rxn05614_c0)
   L-methionine R-oxide [extracellular space] + H2O [cytosol] + ATP [cytosol] => L-methionine R-oxide [cytosol] + ADP [cytosol] + Phosphate [cytosol] + H+ [cytosol]
   Genes: SMB97453.1 and SMB97455.1

7. Lead (Pb+2) ABC transporter (rxn10344_c0)
   Pb [cytosol] + H2O [cytosol] + ATP [cytosol] => Pb [extracellular space] + ADP [cytosol] + Phosphate [cytosol] + H+ [cytosol]
   Genes: SMB79133.1 or SMB94137.1 or SMB82871.1 or SMB79130.1 or SMB81822.1 or SMB84216.1

8. D-xylose transport via ABC system (rxn05167_c0)
   Xylose [extracellular space] + H2O [cytosol] + ATP [cytosol] => Xylose [cytosol] + ADP [cytosol] + Phosphate [cytosol] + H+ [cytosol]
   Genes: SMB97487.1 or SMB97486.1 or SMB97489.1

9. oligopeptide-transporting ATPase (rxn05542_c0), EC 3.6.3.23, 3.A.1.5.-
   L-alanylglycine [extracellular space] + H2O [cytosol] + ATP [cytosol] => L-alanylglycine [cytosol] + ADP [cytosol] + Phosphate [cytosol] + H+ [cytosol]
   Genes: SMB79766.1

10. Dipeptide transport via ABC system (ala-thr) (rxn05545_c0), EC 3.A.1.5.-
   ala-L-Thr-L [extracellular space] + H2O [cytosol] + ATP [cytosol] => ala-L-Thr-L [cytosol] + ADP [cytosol] + Phosphate [cytosol] + H+ [cytosol]
   Genes: SMB79766.1

11. phosphate ABC transporter permease protein (rxn11268_c0)
   PPi [cytosol] + H+ [cytosol] => PPi [extracellular space] + H+ [extracellular space]
   Genes: SMB94980.1

12. Dipeptide transport via ABC system (ala-glu) (rxn05541_c0), EC 3.A.1.5.-
   ala-L-glu-L [extracellular space] + H2O [cytosol] + ATP [cytosol] => ala-L-glu-L [cytosol] + ADP [cytosol] + Phosphate [cytosol] + H+ [cytosol]
   Genes: SMB79766.1

13. salicin transport via PEP:Pyr PTS (rxn05647_c0)
   Salicin [extracellular space] + Phosphoenolpyruvate [cytosol] <=> Salicin-6P [cytosol] + Pyruvate [cytosol]
   Genes: SMB86004.1

14. D-glucosamine transport via PEP:Pyr PTS (rxn05569_c0)
   GLUM [extracellular space] + Phosphoenolpyruvate [cytosol] <=> D-Glucosamine phosphate [cytosol] + Pyruvate [cytosol]
   Genes: SMB86004.1

15. D-fructose transport via PEP:Pyr PTS (rxn05560_c0)
   D-Fructose [extracellular space] + Phosphoenolpyruvate [cytosol] <=> D-fructose-1-phosphate [cytosol] + Pyruvate [cytosol]
   Genes: SMB86004.1 or SMB85996.1 or SMB85996.1 or SMB86004.1

16. mannitol transport via PEP:Pyr PTS (rxn05617_c0)
   D-Mannitol [extracellular space] + Phosphoenolpyruvate [cytosol] <=> D-mannitol-1-phosphate [cytosol] + Pyruvate [cytosol]
   Genes: SMB86004.1

17. maltose transport via PEP:Pyr PTS (rxn05607_c0)
   Maltose [extracellular space] + Phosphoenolpyruvate [cytosol] <=> maltose-6-phosphate [cytosol] + Pyruvate [cytosol]
   Genes: SMB86004.1

18. sucrose transport via PEP:Pyr PTS (rxn05655_c0)
   Sucrose [extracellular space] + Phosphoenolpyruvate [cytosol] <=> 6-Phosphosucrose [cytosol] + Pyruvate [cytosol]
   Genes: SMB86004.1

19. Galactitol transport via PEP:Pyr PTS (rxn05567_c0)
   Dulcose [extracellular space] + Phosphoenolpyruvate [cytosol] <=> Galactitol 1-phosphate [cytosol] + Pyruvate [cytosol]
   Genes: SMB86004.1

20. N-Acetyl-D-glucosamine transport via PEP:Pyr PTS (rxn05485_c0)
   N-Acetyl-D-glucosamine [extracellular space] + Phosphoenolpyruvate [cytosol] <=> Pyruvate [cytosol] + N-Acetyl-D-glucosamine 6-phosphate [cytosol]
   Genes: SMB86004.1

21. arbutin transport via PEP:Pyr PTS (rxn05501_c0)
   Ursin [extracellular space] + Phosphoenolpyruvate [cytosol] <=> Arbutin-6P [cytosol] + Pyruvate [cytosol]
   Genes: SMB86004.1

22. D-sorbitol transport via PEP:Pyr PTS (periplasm) (rxn09242_c0)
   Sorbitol [extracellular space] + Phosphoenolpyruvate [cytosol] <=> Sorbitol 6-phosphate [cytosol] + Pyruvate [cytosol]
   Genes: SMB86004.1

23. D-mannose transport via PEP:Pyr PTS (rxn05610_c0)
   D-Mannose [extracellular space] + Phosphoenolpyruvate [cytosol] <=> Pyruvate [cytosol] + D-mannose-6-phosphate [cytosol]
   Genes: SMB86004.1

24. D-glucose transport via PEP:Pyr PTS (rxn05226_c0)
   D-Glucose [extracellular space] + Phosphoenolpyruvate [cytosol] <=> D-glucose-6-phosphate [cytosol] + Pyruvate [cytosol]
   Genes: SMB86004.1 or SMB86004.1

25. trehalose transport via PEP:Pyr PTS (rxn02005_c0)
   TRHL [extracellular space] + Phosphoenolpyruvate [cytosol] <=> Pyruvate [cytosol] + Trehalose 6-phosphate [cytosol]
   Genes: SMB86004.1

26. Cadmium-translocating P-type ATPase (rxn05516_c0), EC 3.6.3.3, 3.6.3.46, 3.A.3.-.-
   Cd2+ [cytosol] + H2O [cytosol] + ATP [cytosol] => Cd2+ [extracellular space] + ADP [cytosol] + Phosphate [cytosol] + H+ [cytosol]
   Genes: SMB79133.1 or SMB94137.1 or SMB82871.1 or SMB79130.1 or SMB81822.1 or SMB84216.1

27. Cob(1)alamin transport via ABC system (periplasm) (rxn08192_c0), EC 3.6.3.33
   Cbl [extracellular space] + H2O [cytosol] + ATP [cytosol] => Cbl [cytosol] + ADP [cytosol] + Phosphate [cytosol] + H+ [cytosol]
   Genes: SMB89305.1 or SMB96226.1

28. ATP phosphohydrolase (glycerol-3-phosphate-importing) (rxn05158_c0), EC 3.6.3.20, 7.6.2.j
   Glycerol-3-phosphate [extracellular space] + H2O [cytosol] + ATP [cytosol] => ADP [cytosol] + Phosphate [cytosol] + H+ [cytosol] + Glycerol-3-phosphate [cytosol]
   Genes: SMB80048.1 or SMB97531.1 or SMB97532.1 or SMB97533.1

29. H2Ot5 (rxn05319_c0)
   H2O [cytosol] => H2O [extracellular space]
   Genes: SMB92953.1 or SMB84105.1

30. Urea-ABC transport (rxn05157_c0)
   Urea [extracellular space] + H2O [cytosol] + ATP [cytosol] => Urea [cytosol] + ADP [cytosol] + Phosphate [cytosol] + H+ [cytosol]
   Genes: SMB78747.1 or SMB78752.1 or SMB78755.1 or SMB78751.1 or SMB78748.1

31. calcium transport in/out via proton antiporter (rxn05514_c0), EC 2.A.19.-.-
   Ca2+ [cytosol] + H+ [extracellular space] <=> Ca2+ [extracellular space] + H+ [cytosol]
   Genes: SMB88950.1

32. nonpolar-amino-acid-transporting ATPase (rxn05161_c0), EC 3.6.3.22
   L-Leucine [extracellular space] + H2O [cytosol] + ATP [cytosol] => L-Leucine [cytosol] + ADP [cytosol] + Phosphate [cytosol] + H+ [cytosol]
   Genes: SMB85617.1 or SMB89078.1 or SMB78780.1 or SMB93864.1 or SMB93860.1 or SMB89081.1 or SMB78777.1 or SMB93023.1 or SMB93025.1 or SMB78847.1 or SMB83221.1 or SMB79303.1 or SMB94021.1 or SMB78842.1 or SMB82756.1 or SMB79316.1 or SMB93030.1 or SMB93028.1 or SMB78849.1 or SMB82758.1 or SMB78837.1 or SMB93029.1 or SMB79314.1

33. chromate transport out via proton antiport (rxn05526_c0), EC 2.A.51.-.-
   chromate [cytosol] + H+ [extracellular space] <=> chromate [extracellular space] + H+ [cytosol]
   Genes: SMB91917.1

34. oligopeptide-transporting ATPase (rxn05539_c0), EC 3.6.3.23, 3.A.1.5.-
   Cys-Gly [extracellular space] + H2O [cytosol] + ATP [cytosol] => Cys-Gly [cytosol] + ADP [cytosol] + Phosphate [cytosol] + H+ [cytosol]
   Genes: SMB83274.1 or SMB85260.1 or SMB79758.1 or SMB91387.1 or SMB79766.1 or SMB95654.1 or SMB91084.1 or SMB91389.1 or SMB85263.1

35. Ammonia transport via diffusion (rxn05466_c0)
   NH3 [extracellular space] <=> NH3 [cytosol]
   Genes: SMB95761.1 or SMB95758.1

36. nickel transport via ABC system (rxn05174_c0), EC 3.6.3.24, 7.2.2.i
   Ni2+ [extracellular space] + H2O [cytosol] + ATP [cytosol] => Ni2+ [cytosol] + ADP [cytosol] + Phosphate [cytosol] + H+ [cytosol]
   Genes: SMB91386.1 or SMB93748.1 or SMB95652.1 or SMB93751.1 or SMB79861.1 or SMB83271.1 or SMB85255.1 or SMB85258.1

37. hexanesulfonate transport via ABC system (rxn05585_c0)
   hexanesulfonate [extracellular space] + H2O [cytosol] + ATP [cytosol] => hexanesulfonate [cytosol] + ADP [cytosol] + Phosphate [cytosol] + H+ [cytosol]
   Genes: (SMB97448.1 and SMB80522.1) or SMB80530.1 or SMB80527.1

38. oligopeptide-transporting ATPase (rxn05535_c0), EC 3.6.3.23, 3.A.1.5.-
   Gly-Met [extracellular space] + H2O [cytosol] + ATP [cytosol] => Gly-Met [cytosol] + ADP [cytosol] + Phosphate [cytosol] + H+ [cytosol]
   Genes: SMB79766.1

39. phosphate-transporting ATPase (rxn05145_c0), EC 3.6.3.27, 3.A.1.7.-, 7.3.2.1
   Phosphate [extracellular space] + H2O [cytosol] + ATP [cytosol] => ADP [cytosol] + 2 Phosphate [cytosol] + H+ [cytosol]
   Genes: SMB93950.1 or SMB96006.1 or SMB94390.1 or SMB92704.1 or SMB94949.1 or SMB93952.1 or SMB93954.1 or SMB93956.1

40. nonpolar-amino-acid-transporting ATPase (rxn05219_c0), EC 3.6.3.22
   L-Methionine [extracellular space] + H2O [cytosol] + ATP [cytosol] => L-Methionine [cytosol] + ADP [cytosol] + Phosphate [cytosol] + H+ [cytosol]
   Genes: (SMB97453.1 and SMB97455.1) or SMB97451.1

41. cytochrome oxidase bo3 (ubiquinol-8: 2.5 protons) (rxn10113_c0)
   0.5 O2 [cytosol] + 2.5 H+ [cytosol] + Ubiquinol-8 [cytosol] => H2O [cytosol] + 2.5 H+ [extracellular space] + Ubiquinone-8 [cytosol]
   Genes: SMB92805.1 or (SMB89634.1 and SMB89635.1)

42. zinc transport via ABC system (rxn05150_c0), EC 3.A.1.15.-, 7.2.2.s
   Zn2+ [extracellular space] + H2O [cytosol] + ATP [cytosol] => Zn2+ [cytosol] + ADP [cytosol] + Phosphate [cytosol] + H+ [cytosol]
   Genes: SMB91252.1 or SMB89307.1 or SMB91258.1 or SMB91259.1

43. oligopeptide-transporting ATPase (rxn05533_c0), EC 3.6.3.23, 3.A.1.5.-
   ala-L-asp-L [extracellular space] + H2O [cytosol] + ATP [cytosol] => ala-L-asp-L [cytosol] + ADP [cytosol] + Phosphate [cytosol] + H+ [cytosol]
   Genes: SMB79766.1

44. NADH dehydrogenase (demethylmenaquinone-8 & 2.8 protons) (rxn10124_c0), EC 1.6.5.3
   NADH [cytosol] + 3.8 H+ [cytosol] + 2-Demethylmenaquinone 8 [cytosol] <=> NAD [cytosol] + 2.8 H+ [extracellular space] + 2-Demethylmenaquinol 8 [cytosol]
   Genes: SMB92941.1

45. ethanesulfonate transport via ABC system (rxn05552_c0)
   ethanesulfonate [extracellular space] + H2O [cytosol] + ATP [cytosol] => ethanesulfonate [cytosol] + ADP [cytosol] + Phosphate [cytosol] + H+ [cytosol]
   Genes: (SMB97448.1 and SMB80522.1) or SMB80530.1 or SMB80527.1

46. ATP phosphohydrolase (taurine-importing) (rxn05172_c0), EC 3.6.3.36, 3.A.1.17.-
   Taurine [extracellular space] + H2O [cytosol] + ATP [cytosol] => Taurine [cytosol] + ADP [cytosol] + Phosphate [cytosol] + H+ [cytosol]
   Genes: SMB97448.1 and SMB80522.1

47. Gly-Phe ABC transporters (rxn12850_c0), EC 3.A.1.5.-
   Gly-Phe [extracellular space] + H2O [cytosol] + ATP [cytosol] => ADP [cytosol] + Phosphate [cytosol] + H+ [cytosol] + Gly-Phe [cytosol]
   Genes: SMB79766.1

48. ferrichrome transport via ABC system (rxn05188_c0)
   Ferrichrome [extracellular space] + H2O [cytosol] + ATP [cytosol] => Ferrichrome [cytosol] + ADP [cytosol] + Phosphate [cytosol] + H+ [cytosol]
   Genes: SMB78351.1 or SMB89088.1

49. D-methionine transport via ABC system (rxn05183_c0), EC 7.4.2.j
   D-Methionine [extracellular space] + H2O [cytosol] + ATP [cytosol] => D-Methionine [cytosol] + ADP [cytosol] + Phosphate [cytosol] + H+ [cytosol]
   Genes: SMB97453.1 and SMB97455.1

50. Gly-Cys ABC transporters (rxn12848_c0), EC 3.A.1.5.-
   Gly-Cys [extracellular space] + H2O [cytosol] + ATP [cytosol] => ADP [cytosol] + Phosphate [cytosol] + H+ [cytosol] + Gly-Cys [cytosol]
   Genes: SMB79766.1 or SMB93746.1 or SMB93744.1

51. putrescine transport via ABC system (rxn05163_c0), EC 3.6.3.31
   Putrescine [extracellular space] + H2O [cytosol] + ATP [cytosol] => Putrescine [cytosol] + ADP [cytosol] + Phosphate [cytosol] + H+ [cytosol]
   Genes: SMB92121.1 or SMB92117.1 or SMB92125.1 or SMB92120.1

52. NADH dehydrogenase (ubiquinone-8 & 3.5 protons) (rxn10122_c0), EC 1.6.5.3
   NADH [cytosol] + 4.5 H+ [cytosol] + Ubiquinone-8 [cytosol] <=> NAD [cytosol] + 3.5 H+ [extracellular space] + Ubiquinol-8 [cytosol]
   Genes: (SMB92732.1 and SMB92707.1 and SMB92737.1 and SMB92721.1 and SMB92730.1 and SMB92727.1 and SMB92735.1 and SMB92713.1 and SMB92711.1 and SMB92705.1 and SMB92717.1 and SMB92728.1 and SMB92710.1 and SMB92722.1) or SMB92941.1

53. oligopeptide-transporting ATPase (rxn05547_c0), EC 3.6.3.23, 3.A.1.5.-
   Gly-Gln [extracellular space] + H2O [cytosol] + ATP [cytosol] => ADP [cytosol] + Phosphate [cytosol] + H+ [cytosol] + Gly-Gln [cytosol]
   Genes: SMB79766.1

54. Heme transport via ABC system (rxn05148_c0)
   Heme [extracellular space] + H2O [cytosol] + ATP [cytosol] => ADP [cytosol] + Phosphate [cytosol] + Heme [cytosol] + H+ [cytosol]
   Genes: SMB78351.1 or SMB89088.1 or SMB92590.1 or SMB92588.1 or SMB92601.1

55. Maltose-ABC transport (rxn05170_c0), EC 3.6.3.18, 3.6.3.19, 3.A.1.1.-
   H2O [cytosol] + ATP [cytosol] + Maltose [extracellular space] => ADP [cytosol] + Phosphate [cytosol] + H+ [cytosol] + Maltose [cytosol]
   Genes: SMB91325.1 or SMB93119.1 or SMB81431.1 or SMB81427.1 or SMB93113.1 or SMB91328.1 or SMB89971.1 or SMB81878.1 or SMB93116.1 or SMB91327.1 or SMB80298.1 or SMB97717.1 or SMB91472.1 or SMB85140.1 or SMB85102.1 or SMB84721.1 or SMB81489.1 or SMB80155.1 or SMB97750.1 or SMB78166.1 or SMB79272.1 or SMB83434.1 or SMB80046.1 or SMB92746.1 or SMB83431.1 or SMB79267.1 or SMB81903.1 or SMB78924.1 or SMB78169.1 or SMB97719.1 or SMB97751.1 or SMB81497.1 or SMB80295.1 or SMB85141.1

56. Isethionate transport via ABC system (rxn05594_c0)
   Isethionate [extracellular space] + H2O [cytosol] + ATP [cytosol] => Isethionate [cytosol] + ADP [cytosol] + Phosphate [cytosol] + H+ [cytosol]
   Genes: (SMB97448.1 and SMB80522.1) or SMB80530.1 or SMB80527.1

57. butanesulfonate transport via ABC system (rxn05512_c0)
   butanesulfonate [extracellular space] + H2O [cytosol] + ATP [cytosol] => ADP [cytosol] + Phosphate [cytosol] + H+ [cytosol] + butanesulfonate [cytosol]
   Genes: (SMB97448.1 and SMB80522.1) or SMB80530.1 or SMB80527.1

58. Glycine betaine transport via ABC system (rxn05181_c0), EC 3.A.1.12.-
   BET [extracellular space] + H2O [cytosol] + ATP [cytosol] => BET [cytosol] + ADP [cytosol] + Phosphate [cytosol] + H+ [cytosol]
   Genes: SMB88726.1 or SMB88743.1 or SMB88736.1 or SMB88742.1

59. Inorganic phosphate transporter (rxn05312_c0), EC 2.A.20.-.-
   Phosphate [cytosol] + H+ [cytosol] => Phosphate [extracellular space] + H+ [extracellular space]
   Genes: SMB94980.1

60. Gly-Try ABC transporters (rxn12851_c0), EC 3.A.1.5.-
   Gly-Tyr [extracellular space] + H2O [cytosol] + ATP [cytosol] => ADP [cytosol] + Phosphate [cytosol] + H+ [cytosol] + Gly-Tyr [cytosol]
   Genes: SMB79766.1

61. sulfate-transporting ATPase (rxn05153_c0), EC 3.6.3.25
   Sulfate [extracellular space] + H2O [cytosol] + ATP [cytosol] => ADP [cytosol] + Phosphate [cytosol] + Sulfate [cytosol] + H+ [cytosol]
   Genes: SMB83261.1 and SMB83258.1 and SMB83257.1 and SMB83263.1

62. Proton sodium antiport (rxn05209_c0)
   Na+ [extracellular space] + H+ [cytosol] <=> Na+ [cytosol] + H+ [extracellular space]
   Genes: SMB97010.1 or SMB95518.1

63. manganese transport in via proton symport (rxn05618_c0), EC 2.A.55.-.-
   Mn2+ [extracellular space] + H+ [extracellular space] => Mn2+ [cytosol] + H+ [cytosol]
   Genes: SMB92005.1

64. cobalt (Co+2) transport via diffusion (extracellular to periplasm) (rxn08241_c0)
   Co2+ [cytosol] <=> Co2+ [extracellular space]
   Genes: SMB96129.1 or SMB88666.1

65. L-methionine S-oxide transport via ABC system (rxn05613_c0)
   L-Methionine S-oxide [extracellular space] + H2O [cytosol] + ATP [cytosol] => ADP [cytosol] + Phosphate [cytosol] + H+ [cytosol] + L-Methionine S-oxide [cytosol]
   Genes: SMB97453.1 and SMB97455.1

66. chloride (Cl-1) transport via diffusion (extracellular to periplasm) (rxn08234_c0)
   Cl- [cytosol] <=> Cl- [extracellular space]
   Genes: SMB93045.1 or SMB93045.1

67. Mercury (Hg+2) ABC transporter (periplasm) (rxn08715_c0)
   Hg2+ [cytosol] + H2O [cytosol] + ATP [cytosol] => Hg2+ [extracellular space] + ADP [cytosol] + Phosphate [cytosol] + H+ [cytosol]
   Genes: SMB79133.1 or SMB94137.1 or SMB82871.1 or SMB79130.1 or SMB81822.1 or SMB84216.1

68. oligopeptide-transporting ATPase (rxn05544_c0), EC 3.6.3.23, 3.A.1.5.-
   Ala-Leu [extracellular space] + H2O [cytosol] + ATP [cytosol] => ADP [cytosol] + Phosphate [cytosol] + H+ [cytosol] + Ala-Leu [cytosol]
   Genes: SMB79766.1

69. cysteate transport via ABC system (rxn05599_c0)
   L-Cysteate [extracellular space] + H2O [cytosol] + ATP [cytosol] => L-Cysteate [cytosol] + ADP [cytosol] + Phosphate [cytosol] + H+ [cytosol]
   Genes: SMB97448.1 and SMB80522.1

70. oligopeptide-transporting ATPase (rxn05537_c0), EC 3.6.3.23
   gly-asp-L [extracellular space] + H2O [cytosol] + ATP [cytosol] => ADP [cytosol] + Phosphate [cytosol] + H+ [cytosol] + gly-asp-L [cytosol]
   Genes: SMB79766.1

71. nitrate transport in via proton symport (rxn05627_c0)
   Nitrate [extracellular space] + H+ [extracellular space] <=> H+ [cytosol] + Nitrate [cytosol]
   Genes: SMB94406.1

72. Nitrate reductase (Ubiquinol-8) (periplasm) (rxn09001_c0), EC 1.7.99.4
   2 H+ [cytosol] + Nitrate [cytosol] + Ubiquinol-8 [cytosol] => H2O [cytosol] + 2 H+ [extracellular space] + Nitrite [cytosol] + Ubiquinone-8 [cytosol]
   Genes: SMB97439.1 or SMB97441.1 or SMB94407.1

73. MOPS transport via ABC system (rxn05620_c0)
   MOPS [extracellular space] + H2O [cytosol] + ATP [cytosol] => MOPS [cytosol] + ADP [cytosol] + Phosphate [cytosol] + H+ [cytosol]
   Genes: SMB97448.1 and SMB80522.1

74. sulfoacetate transport via ABC system (rxn05656_c0)
   Sulfoacetate [extracellular space] + H2O [cytosol] + ATP [cytosol] => ADP [cytosol] + Phosphate [cytosol] + H+ [cytosol] + Sulfoacetate [cytosol]
   Genes: (SMB97448.1 and SMB80522.1) or SMB80530.1 or SMB80527.1

75. Dipeptide transport via ABC system (gly-pro-L) (rxn05538_c0), EC 3.A.1.5.-
   gly-pro-L [extracellular space] + H2O [cytosol] + ATP [cytosol] => ADP [cytosol] + Phosphate [cytosol] + H+ [cytosol] + gly-pro-L [cytosol]
   Genes: SMB79766.1

76. cytochrome-c oxidase (H+/e- = 2) (rxn10043_c0), EC 1.9.3.1
   0.5 O2 [cytosol] + 6 H+ [cytosol] + 2 Cytochrome c2+ [cytosol] => H2O [cytosol] + 4 H+ [extracellular space] + 2 Cytochrome c3+ [cytosol]
   Genes: SMB90394.1 and SMB90396.1 and SMB90394.1

77. thiosulfate transport via ABC system (rxn05176_c0), EC 3.6.3.25, 7.3.2.d
   H2S2O3 [extracellular space] + H2O [cytosol] + ATP [cytosol] => ADP [cytosol] + Phosphate [cytosol] + H+ [cytosol] + H2S2O3 [cytosol]
   Genes: SMB83257.1 or SMB83263.1

78. Gly-Leu ABC transporters (rxn12849_c0), EC 3.A.1.5.-
   Gly-Leu [extracellular space] + H2O [cytosol] + ATP [cytosol] => ADP [cytosol] + Phosphate [cytosol] + H+ [cytosol] + Gly-Leu [cytosol]
   Genes: SMB79766.1

79. nonpolar-amino-acid-transporting ATPase (rxn05179_c0), EC 3.6.3.22
   L-Isoleucine [extracellular space] + H2O [cytosol] + ATP [cytosol] => ADP [cytosol] + Phosphate [cytosol] + H+ [cytosol] + L-Isoleucine [cytosol]
   Genes: SMB93025.1 or SMB78847.1 or SMB83221.1 or SMB79303.1 or SMB94021.1 or SMB78842.1 or SMB82756.1 or SMB79316.1 or SMB93030.1 or SMB93028.1 or SMB78849.1 or SMB82758.1 or SMB78837.1 or SMB93029.1 or SMB79314.1 or SMB85617.1

80. Vitamin ABC transport (rxn05187_c0)
   Vitamin B12 [extracellular space] + H2O [cytosol] + ATP [cytosol] => Vitamin B12 [cytosol] + ADP [cytosol] + Phosphate [cytosol] + H+ [cytosol]
   Genes: SMB89305.1 or SMB96226.1

81. Dipeptide transport via ABC system (gly-glu) (rxn05534_c0)
   gly-glu-L [extracellular space] + H2O [cytosol] + ATP [cytosol] => ADP [cytosol] + Phosphate [cytosol] + H+ [cytosol] + gly-glu-L [cytosol]
   Genes: SMB79766.1

82. methanesulfonate transport via ABC system (rxn05621_c0)
   methanesulfonate [extracellular space] + H2O [cytosol] + ATP [cytosol] => ADP [cytosol] + Phosphate [cytosol] + H+ [cytosol] + methanesulfonate [cytosol]
   Genes: (SMB97448.1 and SMB80522.1) or SMB80530.1 or SMB80527.1

83. oligopeptide-transporting ATPase (rxn05540_c0), EC 3.6.3.23, 3.A.1.5.-
   Ala-Gln [extracellular space] + H2O [cytosol] + ATP [cytosol] => ADP [cytosol] + Phosphate [cytosol] + H+ [cytosol] + Ala-Gln [cytosol]
   Genes: SMB79766.1

84. Dipeptide transport via ABC system (met-ala) (rxn05536_c0), EC 3.A.1.5.-
   met-L-ala-L [extracellular space] + H2O [cytosol] + ATP [cytosol] => ADP [cytosol] + Phosphate [cytosol] + H+ [cytosol] + met-L-ala-L [cytosol]
   Genes: SMB79766.1

85. nonpolar-amino-acid-transporting ATPase (rxn05168_c0), EC 3.6.3.22
   L-Valine [extracellular space] + H2O [cytosol] + ATP [cytosol] => ADP [cytosol] + Phosphate [cytosol] + H+ [cytosol] + L-Valine [cytosol]
   Genes: SMB93025.1 or SMB78847.1 or SMB83221.1 or SMB79303.1 or SMB94021.1 or SMB78842.1 or SMB82756.1 or SMB79316.1 or SMB93030.1 or SMB93028.1 or SMB78849.1 or SMB82758.1 or SMB78837.1 or SMB93029.1 or SMB79314.1 or SMB85617.1

86. Dipeptide transport via ABC system (gly-asn) (rxn05546_c0), EC 3.A.1.5.-
   gly-asn-L [extracellular space] + H2O [cytosol] + ATP [cytosol] => gly-asn-L [cytosol] + ADP [cytosol] + Phosphate [cytosol] + H+ [cytosol]
   Genes: SMB79766.1

87. Potassium uptake (rxn05206_c0), EC 1.A.1.-.-
   K+ [extracellular space] <=> K+ [cytosol]
   Genes: SMB95246.1

88. oligopeptide-transporting ATPase (rxn05543_c0), EC 3.6.3.23, 3.A.1.5.-
   Ala-His [extracellular space] + H2O [cytosol] + ATP [cytosol] => ADP [cytosol] + Phosphate [cytosol] + H+ [cytosol] + Ala-His [cytosol]
   Genes: SMB79766.1

89. thiamine transport via ABC system (rxn05177_c0), EC 7.6.2.p
   Thiamin [extracellular space] + H2O [cytosol] + ATP [cytosol] => ADP [cytosol] + Phosphate [cytosol] + H+ [cytosol] + Thiamin [cytosol]
   Genes: SMB90044.1 and SMB90033.1 and SMB90048.1

90. L-lysine transport out via proton antiport reversible (rxn05305_c0)
   L-Lysine [cytosol] + H+ [extracellular space] <=> L-Lysine [extracellular space] + H+ [cytosol]
   Genes: SMB94023.1

91. L-cystine transport via ABC system (rxn10415_c0), EC 3.A.1.3.-
   L-Cystine [extracellular space] + H2O [cytosol] + ATP [cytosol] <=> L-Cystine [cytosol] + ADP [cytosol] + Phosphate [cytosol] + H+ [cytosol]
   Genes: SMB93764.1

92. ATP phosphohydrolase (disaccharide-importing) (rxn18486_c0), EC 3.6.3.18
   Chitobiose [extracellular space] + H2O [cytosol] + ATP [cytosol] => ADP [cytosol] + Phosphate [cytosol] + H+ [cytosol] + Chitobiose [cytosol]
   Genes: SMB79762.1 or SMB79756.1

93. Adenosylcobalamin transport via ABC system (periplasm) (rxn08070_c0), EC 3.6.3.33
   Calomide [extracellular space] + H2O [cytosol] + ATP [cytosol] => ADP [cytosol] + Phosphate [cytosol] + H+ [cytosol] + Calomide [cytosol]
   Genes: SMB96226.1 or SMB89305.1

94. D-alanyl-D-alanine (DalaDala) transport via ABC system (periplasm) (rxn08098_c0), EC 3.6.3.23
   Ala-Ala [extracellular space] + H2O [cytosol] + ATP [cytosol] => ADP [cytosol] + Phosphate [cytosol] + H+ [cytosol] + Ala-Ala [cytosol]
   Genes: SMB83274.1 or SMB85260.1 or SMB79758.1 or SMB91387.1 or SMB95654.1 or SMB91084.1 or SMB91389.1 or SMB85263.1

95. ATP phosphohydrolase (ferric-ion-transporting) (rxn05195_c0), EC 3.6.3.30, 7.2.2.e
   fe3 [extracellular space] + H2O [cytosol] + ATP [cytosol] => fe3 [cytosol] + ADP [cytosol] + Phosphate [cytosol] + H+ [cytosol]

96. O2 transport via diffusion (rxn05468_c0)
   O2 [extracellular space] <=> O2 [cytosol]

97. CO2 transporter via diffusion (rxn05467_c0)
   CO2 [extracellular space] <=> CO2 [cytosol]

98. M-diaminopimelic acid ABC transport (periplasm) (rxn08304_c0), EC 7.4.2.-
   H2O [cytosol] + ATP [cytosol] + meso-2,6-Diaminopimelate [extracellular space] => ADP [cytosol] + Phosphate [cytosol] + H+ [cytosol] + meso-2,6-Diaminopimelate [cytosol]

99. 1,2 diacylglycerol transport via flipping (periplasm to cytoplasm, n-C18:0) (rxn07917_c0)
   1,2-Diacyl-sn-glycerol dioctadecanoyl [extracellular space] => 1,2-Diacyl-sn-glycerol dioctadecanoyl [cytosol]

100. TRANS-RXNBWI-115525 (rxn29260_c0)
   H+ [cytosol] + fe3 [extracellular space] => H+ [extracellular space] + fe3 [cytosol]

101. Copper transport via ABC system (rxn10481_c0)
   Cu2+ [extracellular space] + H2O [cytosol] + ATP [cytosol] => Cu2+ [cytosol] + ADP [cytosol] + Phosphate [cytosol] + H+ [cytosol]
   Genes: SMB79133.1 or SMB94137.1 or SMB82871.1 or SMB79130.1 or SMB81822.1 or SMB84216.1

102. Copper-transporting ATPase (rxn05528_c0), EC 3.6.3.-, 3.6.3.4, 3.A.3.-.-
   H2O [cytosol] + ATP [cytosol] + Cu2+ [cytosol] => ADP [cytosol] + Phosphate [cytosol] + Cu2+ [extracellular space] + H+ [cytosol]
   Genes: SMB79133.1 or SMB94137.1 or SMB82871.1 or SMB79130.1 or SMB81822.1 or SMB84216.1

103. spermidine transport via ABC system (rxn05175_c0), EC 3.6.3.31
   Spermidine [extracellular space] + H2O [cytosol] + ATP [cytosol] => Spermidine [cytosol] + ADP [cytosol] + Phosphate [cytosol] + H+ [cytosol]
   Genes: SMB92121.1 or SMB92117.1 or SMB92125.1 or SMB92120.1

104. spermidine transport in via proton antiport (rxn05652_c0)
   H+ [extracellular space] + Spermidine [cytosol] <=> H+ [cytosol] + Spermidine [extracellular space]
   Genes: SMB89945.1 or SMB89951.1

105. iron (II) transport via diffusion (extracellular to periplasm) (rxn08475_c0)
   Fe2+ [cytosol] <=> Fe2+ [extracellular space]
   Genes: SMB92777.1

106. Transport of Fe2+ (rxn08473_c0)
   H+ [extracellular space] + Fe2+ [extracellular space] => H+ [cytosol] + Fe2+ [cytosol]

107. magnesium transport in/out via permease (no H+) (rxn05616_c0), EC 1.A.35.-.-
   Mg [cytosol] <=> Mg [extracellular space]
   Genes: SMB96129.1 or SMB88666.1

108. Mg2+-importing ATPase (rxn08924_c0), EC 3.6.3.2, 7.2.2.m
   H2O [cytosol] + ATP [cytosol] + Mg [extracellular space] => ADP [cytosol] + Phosphate [cytosol] + H+ [cytosol] + Mg [cytosol]

109. magnesium (Mg+2) transport in/out via proton antiport (periplasm) (rxn08921_c0)
   2 H+ [cytosol] + Mg [extracellular space] => 2 H+ [extracellular space] + Mg [cytosol]

Genes: SMB94406.1, SMB97453.1, SMB97455.1, SMB79133.1, SMB94137.1, SMB82871.1, SMB79130.1, SMB81822.1, SMB84216.1, SMB97487.1, SMB97486.1, SMB97489.1, SMB79766.1, SMB94980.1, SMB86004.1, SMB89305.1, SMB96226.1, SMB85996.1, SMB80048.1, SMB97531.1, SMB97532.1, SMB97533.1, SMB92953.1, SMB84105.1, SMB78747.1, SMB78752.1, SMB78755.1, SMB78751.1, SMB78748.1, SMB88950.1, SMB85617.1, SMB89078.1, SMB78780.1, SMB93864.1, SMB93860.1, SMB89081.1, SMB78777.1, SMB93023.1, SMB93025.1, SMB78847.1, SMB83221.1, SMB79303.1, SMB94021.1, SMB78842.1, SMB82756.1, SMB79316.1, SMB93030.1, SMB93028.1, SMB78849.1, SMB82758.1, SMB78837.1, SMB93029.1, SMB79314.1, SMB91917.1, SMB83274.1, SMB85260.1, SMB79758.1, SMB91387.1, SMB95654.1, SMB91084.1, SMB91389.1, SMB85263.1, SMB95761.1, SMB95758.1, SMB91386.1, SMB93748.1, SMB95652.1, SMB93751.1, SMB79861.1, SMB83271.1, SMB85255.1, SMB85258.1, SMB97448.1, SMB80522.1, SMB80530.1, SMB80527.1, SMB93950.1, SMB96006.1, SMB94390.1, SMB92704.1, SMB94949.1, SMB93952.1, SMB93954.1, SMB93956.1, SMB97451.1, SMB92805.1, SMB89634.1, SMB89635.1, SMB91252.1, SMB89307.1, SMB91258.1, SMB91259.1, SMB92941.1, SMB92121.1, SMB92117.1, SMB92125.1, SMB92120.1, SMB78351.1, SMB89088.1, SMB93746.1, SMB93744.1, SMB92732.1, SMB92707.1, SMB92737.1, SMB92721.1, SMB92730.1, SMB92727.1, SMB92735.1, SMB92713.1, SMB92711.1, SMB92705.1, SMB92717.1, SMB92728.1, SMB92710.1, SMB92722.1, SMB92590.1, SMB92588.1, SMB92601.1, SMB92777.1, SMB91325.1, SMB93119.1, SMB81431.1, SMB81427.1, SMB93113.1, SMB91328.1, SMB89971.1, SMB81878.1, SMB93116.1, SMB91327.1, SMB80298.1, SMB97717.1, SMB91472.1, SMB85140.1, SMB85102.1, SMB84721.1, SMB81489.1, SMB80155.1, SMB97750.1, SMB78166.1, SMB79272.1, SMB83434.1, SMB80046.1, SMB92746.1, SMB83431.1, SMB79267.1, SMB81903.1, SMB78924.1, SMB78169.1, SMB97719.1, SMB97751.1, SMB81497.1, SMB80295.1, SMB85141.1, SMB88726.1, SMB88743.1, SMB88736.1, SMB88742.1, SMB83261.1, SMB83258.1, SMB83257.1, SMB83263.1, SMB97010.1, SMB95518.1, SMB97439.1, SMB97441.1, SMB94407.1, SMB94414.1, SMB92005.1, SMB96129.1, SMB88666.1, SMB93045.1, SMB89945.1, SMB89951.1, SMB90394.1, SMB90396.1, SMB95246.1, SMB90044.1, SMB90033.1, SMB90048.1, SMB94023.1, SMB94419.1, SMB93764.1, SMB79762.1, SMB79756.1